A KEGG organism pathway
Organism: Idiomarina sp. OT37-5b (Prokaryotes > Bacteria > other Gammaproteobacteria > Idiomarina)
Derived from the reference map by orthology, which does not show that the pathway is active here.
Only part of this genome's gene assignments is listed here.

[Reaction sequence 1]
1. D-Ribulose 5-phosphate <=> D-Arabinose 5-phosphate. D-Arabinose 5-phosphate <=> D-Ribulose 5-phosphate (R01530, EC 5.3.1.13). Catalysed by arabinose-5-phosphate isomerase: C5610_01550.
2. D-Arabinose 5-phosphate => 3-Deoxy-D-manno-octulosonate 8-phosphate. 3-Deoxy-D-manno-octulosonate 8-phosphate + Orthophosphate <=> Phosphoenolpyruvate + D-Arabinose 5-phosphate + H2O (R03254, EC 2.5.1.55). Catalysed by 2-dehydro-3-deoxyphosphooctonate aldolase (KDO 8-P synthase): C5610_04305.
3. 3-Deoxy-D-manno-octulosonate 8-phosphate => 3-Deoxy-D-manno-octulosonate. 3-Deoxy-D-manno-octulosonate 8-phosphate + H2O <=> 3-Deoxy-D-manno-octulosonate + Orthophosphate (R03350, EC 3.1.3.45). Catalysed by 3-deoxy-D-manno-octulosonate 8-phosphate phosphatase (KDO 8-P phosphatase): kdsC (C5610_01545).
4. 3-Deoxy-D-manno-octulosonate => CMP-3-deoxy-D-manno-octulosonate. CTP + 3-Deoxy-D-manno-octulosonate <=> Diphosphate + CMP-3-deoxy-D-manno-octulosonate (R03351, EC 2.7.7.38). Catalysed by 3-deoxy-manno-octulosonate cytidylyltransferase (CMP-KDO synthetase): C5610_07540.

[Reaction sequence 2 (genes listed for only part of it)]
1. D-Glucose 1-phosphate => dTDP-glucose. dTTP + D-Glucose 1-phosphate <=> Diphosphate + dTDP-glucose (R02328, EC 2.7.7.24). Catalysed by glucose-1-phosphate thymidylyltransferase: rfbA (C5610_02490).
2. dTDP-glucose => dTDP-4-oxo-6-deoxy-D-glucose. dTDP-glucose <=> dTDP-4-oxo-6-deoxy-D-glucose + H2O (R06513, EC 4.2.1.46). Catalysed by dTDP-glucose 4,6-dehydratase: rfbB (C5610_02485).
3. dTDP-4-oxo-6-deoxy-D-glucose => dTDP-4-dehydro-beta-L-rhamnose. Reaction R06514.
4. dTDP-4-dehydro-beta-L-rhamnose => dTDP-L-rhamnose. Reaction R02777.

[Further reactions]
* UDP-2,4-diacetamido-2,4,6-trideoxy-beta-L-idose <=> UDP-2,4-diacetamido-2,4,6-trideoxy-beta-L-gulose (R12563, EC 5.1.3.-). Catalysed by UDP-2,4-diacetamido-2,4,6-trideoxy-beta-L-idose 2-epimerase: neuC (C5610_03030).
* 2,4-Diacetamido-2,4,6-trideoxy-beta-L-gulose => 5,7-Diacetamido-3,5,7,9-tetradeoxy-L-glycero-D-galacto-non-2-ulosonic acid. 2,4-Diacetamido-2,4,6-trideoxy-beta-L-gulose + Phosphoenolpyruvate + H2O <=> 5,7-Diacetamido-3,5,7,9-tetradeoxy-L-glycero-D-galacto-non-2-ulosonic acid + Orthophosphate (R12565, EC 2.5.1.-). Catalysed by 2,4-diacetamido-2,4,6-trideoxy-beta-L-gulose transferase: neuB (C5610_03025).
* UDP-glucose => UDP-glucuronate. UDP-glucose + H2O + 2 NAD+ <=> UDP-glucuronate + 2 NADH + 2 H+ (R00286, EC 1.1.1.22). Catalysed by UDPglucose 6-dehydrogenase: C5610_02550.
* UDP-N-acetyl-alpha-D-glucosamine <=> UDP-N-acetyl-D-mannosamine (R00420, EC 5.1.3.14). Catalysed by UDP-N-acetylglucosamine 2-epimerase (non-hydrolysing): C5610_02710.
* D-Glucose 1-phosphate <=> UDP-glucose. UTP + D-Glucose 1-phosphate <=> Diphosphate + UDP-glucose (R00289, EC 2.7.7.9). Catalysed by UTP--glucose-1-phosphate uridylyltransferase: galU (C5610_03240).
* N-Acetyl-alpha-D-glucosamine 1-phosphate => UDP-N-acetyl-alpha-D-glucosamine. UTP + N-Acetyl-alpha-D-glucosamine 1-phosphate <=> Diphosphate + UDP-N-acetyl-alpha-D-glucosamine (R00416, EC 2.7.7.23). Catalysed by bifunctional UDP-N-acetylglucosamine pyrophosphorylase / glucosamine-1-phosphate N-acetyltransferase: glmU (C5610_13435).

Name of this pathway: O-Antigen nucleotide sugar biosynthesis - Idiomarina sp. OT37-5b
KEGG pathway idt00541
Class: Metabolism > Glycan biosynthesis and metabolism

[Modules complete in this genome]
* CMP-KDO biosynthesis, ribulose-5P => CMP-KDO (M00063)
